KBase model GCF_000092125.1: Phenylalanine metabolism
Organism: Allomeiothermus silvanus DSM 9946
4 reactions and 5 genes.
The model file names no subsystems; reactions are grouped by the subsystem or pathway that their identifiers have in BiGG, VMH, KEGG or MetaCyc, so a group may be only a fragment of its pathway.

1. 2-phenylacetamide amidohydrolase, EC 3.5.1.4
   H2O + H+ + 2-Phenylacetamide <=> NH3 + PACT  (cytosol)
   Genes: MESIL_RS06820

2. L-phenylalanine carboxy-lyase (phenylethylamine-forming), EC 4.1.1.28, 4.1.1.53
   L-Phenylalanine + H+ => CO2 + Phenethylamine  (cytosol)
   Genes: MESIL_RS09215

3. (S)-3-hydroxyacyl-CoA:NAD+ oxidoreductase, EC 1.1.1.157, 1.1.1.35
   NAD + 4 H+ + (3S)-3-Hydroxyadipyl-CoA <=> NADH + 3-Oxoadipyl-CoA  (cytosol)
   Genes: MESIL_RS11640 and MESIL_RS09040

4. L-Phenylalanine:2-oxoglutarate aminotransferase, EC 2.6.1.1, 2.6.1.5, 2.6.1.57
   2-Oxoglutarate + L-Phenylalanine <=> L-Glutamate + Phenylpyruvate  (cytosol)
   Genes: MESIL_RS13140

Genes: MESIL_RS06820, MESIL_RS09215, MESIL_RS11640, MESIL_RS09040, MESIL_RS13140